# Biosynthesis of amino acids - Candidatus Desulfofervidus auxilii
KEGG pathway daw01230
Organism: Candidatus Desulfofervidus auxilii (Prokaryotes > Bacteria > Thermodesulfobacteriota > Desulfofervidus)
The steps and any description are KEGG's general ones. This genome's genes are matched to them by orthology.
Only part of this genome's gene assignments is listed here.
Class: Pathway map

[Reactions]
  N-Succinyl-2-L-amino-6-oxoheptanedioate => N-Succinyl-LL-2,6-diaminoheptanedioate. N-Succinyl-LL-2,6-diaminoheptanedioate + 2-Oxoglutarate <=> N-Succinyl-2-L-amino-6-oxoheptanedioate + L-Glutamate (R04475, EC 2.6.1.17). Catalysed by acetylornithine/N-succinyldiaminopimelate aminotransferase: HS1_000535.
  L-Aspartate 4-semialdehyde => L-Homoserine. L-Homoserine + NAD+ <=> L-Aspartate 4-semialdehyde + NADH + H+ (R01773, EC 1.1.1.3). Catalysed by homoserine dehydrogenase: HS1_002503.
  L-Aspartate 4-semialdehyde => L-Homoserine. L-Homoserine + NADP+ <=> L-Aspartate 4-semialdehyde + NADPH + H+ (R01775, EC 1.1.1.3). Catalysed by homoserine dehydrogenase: HS1_002503.
  N-Acetyl-L-glutamate 5-semialdehyde => N-Acetylornithine. N-Acetylornithine + 2-Oxoglutarate <=> N-Acetyl-L-glutamate 5-semialdehyde + L-Glutamate (R02283, EC 2.6.1.11). Catalysed by acetylornithine/N-succinyldiaminopimelate aminotransferase: HS1_000535.
  N-Acetyl-L-citrulline => L-Citrulline. N-Acetyl-L-citrulline + H2O <=> Acetate + L-Citrulline (R09107, EC 3.5.1.16). Catalysed by acetylornithine deacetylase: HS1_002347.
  3-Phospho-D-glycerate <=> 2-Phospho-D-glycerate. 2-Phospho-D-glycerate <=> 3-Phospho-D-glycerate (R01518, EC 5.4.2.12). Catalysed by 2,3-bisphosphoglycerate-independent phosphoglycerate mutase: HS1_002504.
  N-Acetylornithine => L-Ornithine. N-Acetylornithine + H2O <=> Acetate + L-Ornithine (R00669, EC 3.5.1.16). Catalysed by acetylornithine deacetylase: HS1_002347.
  D-Xylulose 5-phosphate <=> D-Ribulose 5-phosphate. D-Ribulose 5-phosphate <=> D-Xylulose 5-phosphate (R01529, EC 5.1.3.1). Catalysed by ribulose-phosphate 3-epimerase: HS1_000830.
  D-Fructose 1,6-bisphosphate <=> D-Glyceraldehyde 3-phosphate. D-Fructose 1,6-bisphosphate <=> Glycerone phosphate + D-Glyceraldehyde 3-phosphate (R01068, EC 4.1.2.13). Catalysed by fructose-bisphosphate aldolase, class II: HS1_002284; fructose-bisphosphate aldolase / 2-amino-3,7-dideoxy-D-threo-hept-6-ulosonate synthase: HS1_002354.
  L-Glutamyl 5-phosphate => L-Glutamate 5-semialdehyde. L-Glutamate 5-semialdehyde + Orthophosphate + NADP+ <=> L-Glutamyl 5-phosphate + NADPH + H+ (R03313, EC 1.2.1.41). Catalysed by glutamate-5-semialdehyde dehydrogenase: proA (HS1_001537).
  (R)-2-Methylmalate => 2-Methylmaleate. (R)-2-Methylmalate <=> 2-Methylmaleate + H2O (R03896, EC 4.2.1.35). Catalysed by 3-isopropylmalate/(R)-2-methylmalate dehydratase small subunit: HS1_000338.
  2-Methylmaleate => D-erythro-3-Methylmalate. 2-Methylmaleate + H2O <=> D-erythro-3-Methylmalate (R03898, EC 4.2.1.35). Catalysed by 3-isopropylmalate/(R)-2-methylmalate dehydratase small subunit: HS1_000338.
  Chorismate <=> Prephenate (R01715, EC 5.4.99.5). Catalysed by chorismate mutase / prephenate dehydratase: HS1_000672.
  Prephenate => Phenylpyruvate. Prephenate <=> Phenylpyruvate + H2O + CO2 (R01373, EC 4.2.1.51). Catalysed by chorismate mutase / prephenate dehydratase: HS1_000672.
  Phenylpyruvate => L-Phenylalanine. L-Phenylalanine + 2-Oxoglutarate <=> Phenylpyruvate + L-Glutamate (R00694, EC 2.6.1.1). Catalysed by aspartate aminotransferase: HS1_001378; aspartate aminotransferase: HS1_000135.
  3-(4-Hydroxyphenyl)pyruvate => L-Tyrosine. L-Tyrosine + 2-Oxoglutarate <=> 3-(4-Hydroxyphenyl)pyruvate + L-Glutamate (R00734, EC 2.6.1.1). Catalysed by aspartate aminotransferase: HS1_001378; aspartate aminotransferase: HS1_000135.
  Isocitrate => 2-Oxoglutarate. Isocitrate + NAD+ <=> 2-Oxoglutarate + CO2 + NADH + H+ (R00709, EC 1.1.1.41). Catalysed by isocitrate dehydrogenase (NAD+): HS1_001268.
  L-Arogenate => L-Phenylalanine. L-Arogenate <=> L-Phenylalanine + H2O + CO2 (R00691, EC 4.2.1.51). Catalysed by chorismate mutase / prephenate dehydratase: HS1_000672.
  5-(5-Phospho-D-ribosylaminoformimino)-1-(5-phosphoribosyl)-imidazole-4-carboxamide <=> N-(5'-Phospho-D-1'-ribulosylformimino)-5-amino-1-(5''-phospho-D-ribosyl)-4-imidazolecarboxamide (R04640, EC 5.3.1.16). Catalysed by phosphoribosylformimino-5-aminoimidazole carboxamide ribotide isomerase: HS1_001656.
  Pyruvate => Oxaloacetate. ATP + Pyruvate + HCO3- <=> ADP + Orthophosphate + Oxaloacetate (R00344, EC 6.4.1.1). Catalysed by pyruvate carboxylase subunit A: HS1_002476; pyruvate carboxylase subunit B: HS1_002477.
  alpha-Isopropylmalate => (2R,3S)-3-Isopropylmalate. (2R,3S)-3-Isopropylmalate <=> alpha-Isopropylmalate (R10170, EC 4.2.1.33). Catalysed by 3-isopropylmalate/(R)-2-methylmalate dehydratase small subunit: HS1_000338.
  L-Aspartate <=> Oxaloacetate. L-Aspartate + 2-Oxoglutarate <=> Oxaloacetate + L-Glutamate (R00355, EC 2.6.1.1). Catalysed by aspartate aminotransferase: HS1_001378; aspartate aminotransferase: HS1_000135.
  L-Aspartate => L-Asparagine. ATP + L-Aspartate + L-Glutamine + H2O <=> AMP + Diphosphate + L-Asparagine + L-Glutamate (R00578, EC 6.3.5.4). Catalysed by asparagine synthase (glutamine-hydrolysing): HS1_000376.

[Modules complete in this genome]
  Ornithine biosynthesis, glutamate => ornithine (M00028)
  Formaldehyde assimilation, ribulose monophosphate pathway (M00345)
  Proline biosynthesis, glutamate => proline (M00015)
  Leucine biosynthesis, 2-oxoisovalerate => 2-oxoisocaproate (M00432)
